One subsystem of Lactobacillus taiwanensis strain 103n (Tjmoutinho/Lactobacillus), a genome-scale metabolic model of Lactobacillus taiwanensis: 95 reactions and 57 genes.
The model file names no subsystems; reactions are grouped by the subsystem or pathway that their identifiers have in BiGG, VMH, KEGG or MetaCyc, so a group may be only a fragment of its pathway.

1. hydrogenase (ubiquinone-8: 2 protons), EC 1.18.99.1
   2 H+ [cytosol] + H2 [cytosol] + Ubiquinone-8 [cytosol] → 2 H+ [extracellular] + Ubiquinol-8 [cytosol]
   Genes: 508451_._24_._peg_._830

2. L-methionine R-oxide transport via ABC system
   H2O [cytosol] + ATP [cytosol] + L-methionine R-oxide [extracellular] → ADP [cytosol] + Phosphate [cytosol] + H+ [cytosol] + L-methionine R-oxide [cytosol]
   Genes: 508451_._24_._peg_._405 and 508451_._24_._peg_._407

3. Lead (Pb+2) ABC transporter
   H2O [cytosol] + ATP [cytosol] + Pb [cytosol] → ADP [cytosol] + Phosphate [cytosol] + H+ [cytosol] + Pb [extracellular]
   Genes: 508451_._24_._peg_._797

4. glycine transport in/out via proton symport, EC 2.A.3.1.-
   Glycine [extracellular] + H+ [extracellular] ⇌ Glycine [cytosol] + H+ [cytosol]
   Genes: 508451_._24_._peg_._1987 or 508451_._24_._peg_._657

5. oligopeptide-transporting ATPase, EC 3.6.3.23, 3.A.1.5.-
   H2O [cytosol] + ATP [cytosol] + L-alanylglycine [extracellular] → ADP [cytosol] + Phosphate [cytosol] + H+ [cytosol] + L-alanylglycine [cytosol]
   Genes: (508451_._24_._peg_._1343 or 508451_._24_._peg_._338) or (508451_._24_._peg_._1345 or 508451_._24_._peg_._340) or (508451_._24_._peg_._1344 or 508451_._24_._peg_._337) or (508451_._24_._peg_._1268 or 508451_._24_._peg_._1347 or 508451_._24_._peg_._291 or 508451_._24_._peg_._341 or 508451_._24_._peg_._342 or 508451_._24_._peg_._8)

6. Dipeptide transport via ABC system (ala-thr), EC 3.A.1.5.-
   H2O [cytosol] + ATP [cytosol] + ala-L-Thr-L [extracellular] → ADP [cytosol] + Phosphate [cytosol] + H+ [cytosol] + ala-L-Thr-L [cytosol]
   Genes: (508451_._24_._peg_._1343 or 508451_._24_._peg_._338) or (508451_._24_._peg_._1345 or 508451_._24_._peg_._340) or (508451_._24_._peg_._1344 or 508451_._24_._peg_._337) or (508451_._24_._peg_._1268 or 508451_._24_._peg_._1347 or 508451_._24_._peg_._291 or 508451_._24_._peg_._341 or 508451_._24_._peg_._342 or 508451_._24_._peg_._8)

7. Dipeptide transport via ABC system (ala-glu), EC 3.A.1.5.-
   H2O [cytosol] + ATP [cytosol] + ala-L-glu-L [extracellular] → ADP [cytosol] + Phosphate [cytosol] + H+ [cytosol] + ala-L-glu-L [cytosol]
   Genes: (508451_._24_._peg_._1343 or 508451_._24_._peg_._338) or (508451_._24_._peg_._1345 or 508451_._24_._peg_._340) or (508451_._24_._peg_._1344 or 508451_._24_._peg_._337) or (508451_._24_._peg_._1268 or 508451_._24_._peg_._1347 or 508451_._24_._peg_._291 or 508451_._24_._peg_._341 or 508451_._24_._peg_._342 or 508451_._24_._peg_._8)

8. salicin transport via PEP:Pyr PTS
   Phosphoenolpyruvate [cytosol] + Salicin [extracellular] ⇌ Pyruvate [cytosol] + Salicin-6P [cytosol]
   Genes: 508451_._24_._peg_._1459

9. D-glucosamine transport via PEP:Pyr PTS
   Phosphoenolpyruvate [cytosol] + GLUM [extracellular] ⇌ Pyruvate [cytosol] + D-Glucosamine phosphate [cytosol]
   Genes: 508451_._24_._peg_._1459

10. D-fructose transport via PEP:Pyr PTS
   Phosphoenolpyruvate [cytosol] + D-Fructose [extracellular] ⇌ Pyruvate [cytosol] + D-fructose-1-phosphate [cytosol]
   Genes: 508451_._24_._peg_._1459 and 508451_._24_._peg_._1631 and 508451_._24_._peg_._1631 and 508451_._24_._peg_._1631

11. mannitol transport via PEP:Pyr PTS
   Phosphoenolpyruvate [cytosol] + D-Mannitol [extracellular] ⇌ Pyruvate [cytosol] + D-mannitol-1-phosphate [cytosol]
   Genes: 508451_._24_._peg_._1459

12. maltose transport via PEP:Pyr PTS
   Phosphoenolpyruvate [cytosol] + Maltose [extracellular] ⇌ Pyruvate [cytosol] + maltose-6-phosphate [cytosol]
   Genes: 508451_._24_._peg_._1459

13. sucrose transport via PEP:Pyr PTS
   Phosphoenolpyruvate [cytosol] + Sucrose [extracellular] ⇌ Pyruvate [cytosol] + 6-Phosphosucrose [cytosol]
   Genes: 508451_._24_._peg_._1459 and 508451_._24_._peg_._1581 and 508451_._24_._peg_._1581

14. Galactitol transport via PEP:Pyr PTS
   Phosphoenolpyruvate [cytosol] + Dulcose [extracellular] ⇌ Pyruvate [cytosol] + Galactitol 1-phosphate [cytosol]
   Genes: 508451_._24_._peg_._1459

15. N-Acetyl-D-glucosamine transport via PEP:Pyr PTS
   Phosphoenolpyruvate [cytosol] + N-Acetyl-D-glucosamine [extracellular] ⇌ Pyruvate [cytosol] + N-Acetyl-D-glucosamine 6-phosphate [cytosol]
   Genes: 508451_._24_._peg_._1459

16. arbutin transport via PEP:Pyr PTS
   Phosphoenolpyruvate [cytosol] + Ursin [extracellular] ⇌ Pyruvate [cytosol] + Arbutin-6P [cytosol]
   Genes: 508451_._24_._peg_._1459

17. Lactose transport via PEP:Pyr PTS
   Phosphoenolpyruvate [cytosol] + LACT [extracellular] ⇌ Pyruvate [cytosol] + Lactose-6-phosphate [cytosol]
   Genes: 508451_._24_._peg_._1814 or 508451_._24_._peg_._1814

18. D-sorbitol transport via PEP:Pyr PTS
   Phosphoenolpyruvate [cytosol] + Sorbitol [extracellular] ⇌ Pyruvate [cytosol] + Sorbitol 6-phosphate [cytosol]
   Genes: 508451_._24_._peg_._1459

19. D-mannose transport via PEP:Pyr PTS
   Phosphoenolpyruvate [cytosol] + D-Mannose [extracellular] ⇌ Pyruvate [cytosol] + D-mannose-6-phosphate [cytosol]
   Genes: 508451_._24_._peg_._1562 or (508451_._24_._peg_._1459 and 508451_._24_._peg_._1560 and 508451_._24_._peg_._1560 and 508451_._24_._peg_._1561)

20. D-glucose transport via PEP:Pyr PTS
   D-Glucose [extracellular] + Phosphoenolpyruvate [cytosol] ⇌ Pyruvate [cytosol] + D-glucose-6-phosphate [cytosol]
   Genes: 508451_._24_._peg_._1459

21. trehalose transport via PEP:Pyr PTS
   Phosphoenolpyruvate [cytosol] + TRHL [extracellular] ⇌ Pyruvate [cytosol] + Trehalose 6-phosphate [cytosol]
   Genes: 508451_._24_._peg_._1459 and 508451_._24_._peg_._148 and 508451_._24_._peg_._148

22. cellobiose transport via PEP:Pyr PTS
   Phosphoenolpyruvate [cytosol] + CELB [extracellular] ⇌ Pyruvate [cytosol] + cellobiose 6-phoshate [cytosol]
   Genes: ((508451_._24_._peg_._1325 or 508451_._24_._peg_._1326 or 508451_._24_._peg_._1334 or 508451_._24_._peg_._205) and 508451_._24_._peg_._1329) or 508451_._24_._peg_._1327

23. Cadmium-translocating P-type ATPase, EC 3.6.3.3, 3.6.3.46, 3.A.3.-.-
   H2O [cytosol] + ATP [cytosol] + Cd2+ [cytosol] → ADP [cytosol] + Phosphate [cytosol] + H+ [cytosol] + Cd2+ [extracellular]
   Genes: 508451_._24_._peg_._797

24. ATP phosphohydrolase (glycerol-3-phosphate-importing), EC 3.6.3.20, 7.6.2.j
   H2O [cytosol] + ATP [cytosol] + Glycerol-3-phosphate [extracellular] → ADP [cytosol] + Phosphate [cytosol] + H+ [cytosol] + Glycerol-3-phosphate [cytosol]
   Genes: 508451_._24_._peg_._34

25. H2Ot5
   H2O [cytosol] → H2O [extracellular]

26. oligopeptide-transporting ATPase, EC 3.6.3.23, 3.A.1.5.-
   H2O [cytosol] + ATP [cytosol] + Cys-Gly [extracellular] → ADP [cytosol] + Phosphate [cytosol] + H+ [cytosol] + Cys-Gly [cytosol]
   Genes: (508451_._24_._peg_._1343 or 508451_._24_._peg_._338) or (508451_._24_._peg_._1345 or 508451_._24_._peg_._340) or (508451_._24_._peg_._1344 or 508451_._24_._peg_._337) or (508451_._24_._peg_._1268 or 508451_._24_._peg_._1347 or 508451_._24_._peg_._291 or 508451_._24_._peg_._341 or 508451_._24_._peg_._342 or 508451_._24_._peg_._8)

27. arginine/ornithine antiporter
   L-Arginine [extracellular] + Ornithine [cytosol] ⇌ L-Arginine [cytosol] + Ornithine [extracellular]
   Genes: 508451_._24_._peg_._129 or 508451_._24_._peg_._186

28. oligopeptide-transporting ATPase, EC 3.6.3.23, 3.A.1.5.-
   H2O [cytosol] + ATP [cytosol] + Gly-Met [extracellular] → ADP [cytosol] + Phosphate [cytosol] + H+ [cytosol] + Gly-Met [cytosol]
   Genes: (508451_._24_._peg_._1343 or 508451_._24_._peg_._338) or (508451_._24_._peg_._1345 or 508451_._24_._peg_._340) or (508451_._24_._peg_._1344 or 508451_._24_._peg_._337) or (508451_._24_._peg_._1268 or 508451_._24_._peg_._1347 or 508451_._24_._peg_._291 or 508451_._24_._peg_._341 or 508451_._24_._peg_._342 or 508451_._24_._peg_._8)

29. phosphate-transporting ATPase, EC 3.6.3.27, 3.A.1.7.-, 7.3.2.1
   H2O [cytosol] + ATP [cytosol] + Phosphate [extracellular] ⇌ ADP [cytosol] + 2 Phosphate [cytosol] + H+ [cytosol]
   Genes: (508451_._24_._peg_._183 or 508451_._24_._peg_._184) and 508451_._24_._peg_._180 and 508451_._24_._peg_._181 and 508451_._24_._peg_._182

30. nonpolar-amino-acid-transporting ATPase, EC 3.6.3.22
   H2O [cytosol] + ATP [cytosol] + L-Methionine [extracellular] → ADP [cytosol] + Phosphate [cytosol] + L-Methionine [cytosol] + H+ [cytosol]
   Genes: 508451_._24_._peg_._405 and 508451_._24_._peg_._407

31. cytochrome oxidase bo3 (ubiquinol-8: 2.5 protons)
   0.5 O2 [cytosol] + 2.5 H+ [cytosol] + Ubiquinol-8 [cytosol] → H2O [cytosol] + 2.5 H+ [extracellular] + Ubiquinone-8 [cytosol]
   Genes: 508451_._24_._peg_._829 and 508451_._24_._peg_._830

32. zinc transport via ABC system, EC 3.A.1.15.-, 7.2.2.s
   H2O [cytosol] + ATP [cytosol] + Zn2+ [extracellular] → ADP [cytosol] + Phosphate [cytosol] + Zn2+ [cytosol] + H+ [cytosol]
   Genes: 508451_._24_._peg_._1635

33. oligopeptide-transporting ATPase, EC 3.6.3.23, 3.A.1.5.-
   H2O [cytosol] + ATP [cytosol] + ala-L-asp-L [extracellular] → ADP [cytosol] + Phosphate [cytosol] + H+ [cytosol] + ala-L-asp-L [cytosol]
   Genes: (508451_._24_._peg_._1343 or 508451_._24_._peg_._338) or (508451_._24_._peg_._1345 or 508451_._24_._peg_._340) or (508451_._24_._peg_._1344 or 508451_._24_._peg_._337) or (508451_._24_._peg_._1268 or 508451_._24_._peg_._1347 or 508451_._24_._peg_._291 or 508451_._24_._peg_._341 or 508451_._24_._peg_._342 or 508451_._24_._peg_._8)

34. Gly-Phe ABC transporters, EC 3.A.1.5.-
   H2O [cytosol] + ATP [cytosol] + Gly-Phe [extracellular] → ADP [cytosol] + Phosphate [cytosol] + H+ [cytosol] + Gly-Phe [cytosol]
   Genes: (508451_._24_._peg_._1343 or 508451_._24_._peg_._338) or (508451_._24_._peg_._1345 or 508451_._24_._peg_._340) or (508451_._24_._peg_._1344 or 508451_._24_._peg_._337) or (508451_._24_._peg_._1268 or 508451_._24_._peg_._1347 or 508451_._24_._peg_._291 or 508451_._24_._peg_._341 or 508451_._24_._peg_._342 or 508451_._24_._peg_._8)

35. D-serine transport via proton symport, EC 2.A.3.1.-
   H+ [extracellular] + D-Serine [extracellular] ⇌ H+ [cytosol] + D-Serine [cytosol]
   Genes: 508451_._24_._peg_._1987 or 508451_._24_._peg_._657

36. SERt2, EC 2.A.42.-.-
   L-Serine [extracellular] + H+ [extracellular] ⇌ L-Serine [cytosol] + H+ [cytosol]
   Genes: 508451_._24_._peg_._1987 or 508451_._24_._peg_._657

37. D-methionine transport via ABC system, EC 7.4.2.j
   H2O [cytosol] + ATP [cytosol] + D-Methionine [extracellular] → ADP [cytosol] + Phosphate [cytosol] + H+ [cytosol] + D-Methionine [cytosol]
   Genes: 508451_._24_._peg_._405 and 508451_._24_._peg_._407

38. Butyro-betaine ABC transport
   H2O [cytosol] + ATP [cytosol] + Butyro-betaine [extracellular] → ADP [cytosol] + Phosphate [cytosol] + H+ [cytosol] + Butyro-betaine [cytosol]
   Genes: 508451_._24_._peg_._213 and 508451_._24_._peg_._214 and 508451_._24_._peg_._214

39. Gly-Cys ABC transporters, EC 3.A.1.5.-
   H2O [cytosol] + ATP [cytosol] + Gly-Cys [extracellular] → ADP [cytosol] + Phosphate [cytosol] + H+ [cytosol] + Gly-Cys [cytosol]
   Genes: (508451_._24_._peg_._1343 or 508451_._24_._peg_._338) or (508451_._24_._peg_._1345 or 508451_._24_._peg_._340) or (508451_._24_._peg_._1344 or 508451_._24_._peg_._337) or (508451_._24_._peg_._1268 or 508451_._24_._peg_._1347 or 508451_._24_._peg_._291 or 508451_._24_._peg_._341 or 508451_._24_._peg_._342 or 508451_._24_._peg_._8)

40. Xanthine ion-coupled transport, EC 2.A.40.-.-
   H+ [extracellular] + XAN [extracellular] ⇌ H+ [cytosol] + XAN [cytosol]
   Genes: 508451_._24_._peg_._1284

41. NADH dehydrogenase (ubiquinone-8 & 3.5 protons), EC 1.6.5.3
   NADH [cytosol] + 4.5 H+ [cytosol] + Ubiquinone-8 [cytosol] ⇌ NAD [cytosol] + 3.5 H+ [extracellular] + Ubiquinol-8 [cytosol]
   Genes: 508451_._24_._peg_._1988

42. oligopeptide-transporting ATPase, EC 3.6.3.23, 3.A.1.5.-
   H2O [cytosol] + ATP [cytosol] + Gly-Gln [extracellular] → ADP [cytosol] + Phosphate [cytosol] + H+ [cytosol] + Gly-Gln [cytosol]
   Genes: (508451_._24_._peg_._1343 or 508451_._24_._peg_._338) or (508451_._24_._peg_._1345 or 508451_._24_._peg_._340) or (508451_._24_._peg_._1344 or 508451_._24_._peg_._337) or (508451_._24_._peg_._1268 or 508451_._24_._peg_._1347 or 508451_._24_._peg_._291 or 508451_._24_._peg_._341 or 508451_._24_._peg_._342 or 508451_._24_._peg_._8)

43. riboflavin transport in via proton symport
   H+ [extracellular] + Riboflavin [extracellular] ⇌ H+ [cytosol] + Riboflavin [cytosol]
   Genes: 508451_._24_._peg_._1094

44. D-alanine transport via proton symport, EC 2.A.3.1.-
   H+ [extracellular] + D-Alanine [extracellular] ⇌ H+ [cytosol] + D-Alanine [cytosol]
   Genes: (508451_._24_._peg_._1987 or 508451_._24_._peg_._657) or (508451_._24_._peg_._1987 or 508451_._24_._peg_._657)

45. Glycine betaine transport via ABC system, EC 3.A.1.12.-
   H2O [cytosol] + ATP [cytosol] + BET [extracellular] → ADP [cytosol] + Phosphate [cytosol] + H+ [cytosol] + BET [cytosol]
   Genes: (508451_._24_._peg_._213 and 508451_._24_._peg_._214 and 508451_._24_._peg_._214) or 508451_._24_._peg_._213

46. Gly-Try ABC transporters, EC 3.A.1.5.-
   H2O [cytosol] + ATP [cytosol] + Gly-Tyr [extracellular] → ADP [cytosol] + Phosphate [cytosol] + H+ [cytosol] + Gly-Tyr [cytosol]
   Genes: (508451_._24_._peg_._1343 or 508451_._24_._peg_._338) or (508451_._24_._peg_._1345 or 508451_._24_._peg_._340) or (508451_._24_._peg_._1344 or 508451_._24_._peg_._337) or (508451_._24_._peg_._1268 or 508451_._24_._peg_._1347 or 508451_._24_._peg_._291 or 508451_._24_._peg_._341 or 508451_._24_._peg_._342 or 508451_._24_._peg_._8)

47. ATP phosphohydrolase (ferric-ion-transporting), EC 3.6.3.30, 7.2.2.e
   H2O [cytosol] + ATP [cytosol] + fe3 [extracellular] → ADP [cytosol] + Phosphate [cytosol] + H+ [cytosol] + fe3 [cytosol]

48. Proton sodium antiport
   H+ [cytosol] + Na+ [extracellular] ⇌ H+ [extracellular] + Na+ [cytosol]
   Genes: 508451_._24_._peg_._851 or 508451_._24_._peg_._851

49. cobalt transport in/out via permease (no H+)
   Co2+ [cytosol] ⇌ Co2+ [extracellular]
   Genes: 508451_._24_._peg_._761

50. arsenobetaine transport in via ABC system
   H2O [cytosol] + ATP [cytosol] + ARSENOBETAINE [extracellular] → ADP [cytosol] + Phosphate [cytosol] + H+ [cytosol] + ARSENOBETAINE [cytosol]
   Genes: 508451_._24_._peg_._213 and 508451_._24_._peg_._214 and 508451_._24_._peg_._214

51. L-methionine S-oxide transport via ABC system
   H2O [cytosol] + ATP [cytosol] + L-Methionine S-oxide [extracellular] → ADP [cytosol] + Phosphate [cytosol] + H+ [cytosol] + L-Methionine S-oxide [cytosol]
   Genes: 508451_._24_._peg_._405 and 508451_._24_._peg_._407

52. chlorideion transport out via diffusion
   Cl- [cytosol] ⇌ Cl- [extracellular]
   Genes: 508451_._24_._peg_._73

53. Mercury (Hg+2) ABC transporter
   H2O [cytosol] + ATP [cytosol] + Hg2+ [cytosol] → ADP [cytosol] + Phosphate [cytosol] + H+ [cytosol] + Hg2+ [extracellular]
   Genes: 508451_._24_._peg_._797

54. oligopeptide-transporting ATPase, EC 3.6.3.23, 3.A.1.5.-
   H2O [cytosol] + ATP [cytosol] + Ala-Leu [extracellular] → ADP [cytosol] + Phosphate [cytosol] + H+ [cytosol] + Ala-Leu [cytosol]
   Genes: (508451_._24_._peg_._1343 or 508451_._24_._peg_._338) or (508451_._24_._peg_._1345 or 508451_._24_._peg_._340) or (508451_._24_._peg_._1344 or 508451_._24_._peg_._337) or (508451_._24_._peg_._1268 or 508451_._24_._peg_._1347 or 508451_._24_._peg_._291 or 508451_._24_._peg_._341 or 508451_._24_._peg_._342 or 508451_._24_._peg_._8)

55. oligopeptide-transporting ATPase, EC 3.6.3.23
   H2O [cytosol] + ATP [cytosol] + gly-asp-L [extracellular] → ADP [cytosol] + Phosphate [cytosol] + H+ [cytosol] + gly-asp-L [cytosol]
   Genes: (508451_._24_._peg_._1343 or 508451_._24_._peg_._338) or (508451_._24_._peg_._1345 or 508451_._24_._peg_._340) or (508451_._24_._peg_._1344 or 508451_._24_._peg_._337) or (508451_._24_._peg_._1268 or 508451_._24_._peg_._1347 or 508451_._24_._peg_._291 or 508451_._24_._peg_._341 or 508451_._24_._peg_._342 or 508451_._24_._peg_._8)

56. cytochrome oxidase bd (menaquinol-8: 2 protons)
   0.5 O2 [cytosol] + 2 H+ [cytosol] + Menaquinol 8 [cytosol] → H2O [cytosol] + 2 H+ [extracellular] + Menaquinone 8 [cytosol]
   Genes: 508451_._24_._peg_._830 or 508451_._24_._peg_._829

57. Hypoxanthine ion-coupled transport
   H+ [extracellular] + HYXN [extracellular] ⇌ H+ [cytosol] + HYXN [cytosol]
   Genes: 508451_._24_._peg_._809 or 508451_._24_._peg_._810 or 508451_._24_._peg_._813

58. Crotono-betaine ABC transport
   H2O [cytosol] + ATP [cytosol] + crotonobetaine [extracellular] → ADP [cytosol] + Phosphate [cytosol] + H+ [cytosol] + crotonobetaine [cytosol]
   Genes: 508451_._24_._peg_._213 and 508451_._24_._peg_._214 and 508451_._24_._peg_._214

59. Dipeptide transport via ABC system (gly-pro-L), EC 3.A.1.5.-
   H2O [cytosol] + ATP [cytosol] + gly-pro-L [extracellular] → ADP [cytosol] + Phosphate [cytosol] + H+ [cytosol] + gly-pro-L [cytosol]
   Genes: (508451_._24_._peg_._1343 or 508451_._24_._peg_._338) or (508451_._24_._peg_._1345 or 508451_._24_._peg_._340) or (508451_._24_._peg_._1344 or 508451_._24_._peg_._337) or (508451_._24_._peg_._1268 or 508451_._24_._peg_._1347 or 508451_._24_._peg_._291 or 508451_._24_._peg_._341 or 508451_._24_._peg_._342 or 508451_._24_._peg_._8)

60. Gly-Leu ABC transporters, EC 3.A.1.5.-
   H2O [cytosol] + ATP [cytosol] + Gly-Leu [extracellular] → ADP [cytosol] + Phosphate [cytosol] + H+ [cytosol] + Gly-Leu [cytosol]
   Genes: (508451_._24_._peg_._1343 or 508451_._24_._peg_._338) or (508451_._24_._peg_._1345 or 508451_._24_._peg_._340) or (508451_._24_._peg_._1344 or 508451_._24_._peg_._337) or (508451_._24_._peg_._1268 or 508451_._24_._peg_._1347 or 508451_._24_._peg_._291 or 508451_._24_._peg_._341 or 508451_._24_._peg_._342 or 508451_._24_._peg_._8)

61. O2 transport via diffusion
   O2 [extracellular] ⇌ O2 [cytosol]

62. Dipeptide transport via ABC system (gly-glu)
   H2O [cytosol] + ATP [cytosol] + gly-glu-L [extracellular] → ADP [cytosol] + Phosphate [cytosol] + H+ [cytosol] + gly-glu-L [cytosol]
   Genes: (508451_._24_._peg_._1343 or 508451_._24_._peg_._338) or (508451_._24_._peg_._1345 or 508451_._24_._peg_._340) or (508451_._24_._peg_._1344 or 508451_._24_._peg_._337) or (508451_._24_._peg_._1268 or 508451_._24_._peg_._1347 or 508451_._24_._peg_._291 or 508451_._24_._peg_._341 or 508451_._24_._peg_._342 or 508451_._24_._peg_._8)

63. oligopeptide-transporting ATPase, EC 3.6.3.23, 3.A.1.5.-
   H2O [cytosol] + ATP [cytosol] + Ala-Gln [extracellular] → ADP [cytosol] + Phosphate [cytosol] + H+ [cytosol] + Ala-Gln [cytosol]
   Genes: (508451_._24_._peg_._1343 or 508451_._24_._peg_._338) or (508451_._24_._peg_._1345 or 508451_._24_._peg_._340) or (508451_._24_._peg_._1344 or 508451_._24_._peg_._337) or (508451_._24_._peg_._1268 or 508451_._24_._peg_._1347 or 508451_._24_._peg_._291 or 508451_._24_._peg_._341 or 508451_._24_._peg_._342 or 508451_._24_._peg_._8)

64. Uracil permease, EC 2.A.40.-.-
   H+ [extracellular] + Uracil [extracellular] ⇌ H+ [cytosol] + Uracil [cytosol]
   Genes: 508451_._24_._peg_._90

65. Dipeptide transport via ABC system (met-ala), EC 3.A.1.5.-
   H2O [cytosol] + ATP [cytosol] + met-L-ala-L [extracellular] → ADP [cytosol] + Phosphate [cytosol] + H+ [cytosol] + met-L-ala-L [cytosol]
   Genes: (508451_._24_._peg_._1343 or 508451_._24_._peg_._338) or (508451_._24_._peg_._1345 or 508451_._24_._peg_._340) or (508451_._24_._peg_._1344 or 508451_._24_._peg_._337) or (508451_._24_._peg_._1268 or 508451_._24_._peg_._1347 or 508451_._24_._peg_._291 or 508451_._24_._peg_._341 or 508451_._24_._peg_._342 or 508451_._24_._peg_._8)

66. Dipeptide transport via ABC system (gly-asn), EC 3.A.1.5.-
   H2O [cytosol] + ATP [cytosol] + gly-asn-L [extracellular] → ADP [cytosol] + Phosphate [cytosol] + H+ [cytosol] + gly-asn-L [cytosol]
   Genes: (508451_._24_._peg_._1343 or 508451_._24_._peg_._338) or (508451_._24_._peg_._1345 or 508451_._24_._peg_._340) or (508451_._24_._peg_._1344 or 508451_._24_._peg_._337) or (508451_._24_._peg_._1268 or 508451_._24_._peg_._1347 or 508451_._24_._peg_._291 or 508451_._24_._peg_._341 or 508451_._24_._peg_._342 or 508451_._24_._peg_._8)

67. Potassium uptake, EC 1.A.1.-.-
   K+ [extracellular] ⇌ K+ [cytosol]
   Genes: 508451_._24_._peg_._1899

68. oligopeptide-transporting ATPase, EC 3.6.3.23, 3.A.1.5.-
   H2O [cytosol] + ATP [cytosol] + Ala-His [extracellular] → ADP [cytosol] + Phosphate [cytosol] + H+ [cytosol] + Ala-His [cytosol]
   Genes: (508451_._24_._peg_._1343 or 508451_._24_._peg_._338) or (508451_._24_._peg_._1345 or 508451_._24_._peg_._340) or (508451_._24_._peg_._1344 or 508451_._24_._peg_._337) or (508451_._24_._peg_._1268 or 508451_._24_._peg_._1347 or 508451_._24_._peg_._291 or 508451_._24_._peg_._341 or 508451_._24_._peg_._342 or 508451_._24_._peg_._8)

69. thiamine transport via ABC system, EC 7.6.2.p
   H2O [cytosol] + ATP [cytosol] + Thiamin [extracellular] → ADP [cytosol] + Phosphate [cytosol] + H+ [cytosol] + Thiamin [cytosol]
   Genes: 508451_._24_._peg_._692 and 508451_._24_._peg_._693

70. CO2 transporter via diffusion
   CO2 [extracellular] ⇌ CO2 [cytosol]

71. manganese transport in via proton symport, EC 2.A.55.-.-
   Mn2+ [extracellular] + H+ [extracellular] → Mn2+ [cytosol] + H+ [cytosol]

72. M-diaminopimelic acid ABC transport, EC 7.4.2.-
   H2O [cytosol] + ATP [cytosol] + meso-2,6-Diaminopimelate [extracellular] → ADP [cytosol] + Phosphate [cytosol] + H+ [cytosol] + meso-2,6-Diaminopimelate [cytosol]

73. CoA transporter
   CoA [extracellular] → CoA [cytosol]

74. Branched chain amino acid:H+ symporter (Isoleucine)
   H+ [extracellular] + L-Isoleucine [extracellular] → H+ [cytosol] + L-Isoleucine [cytosol]

75. calcium transport in/out via proton antiporter, EC 2.A.19.-.-
   Ca2+ [extracellular] + H+ [cytosol] → Ca2+ [cytosol] + H+ [extracellular]

76. Dephospho-CoA transporter
   2 H+ [extracellular] + Dephospho-CoA [extracellular] → 2 H+ [cytosol] + Dephospho-CoA [cytosol]

77. L-valine transport in via proton symport
   H+ [extracellular] + L-Valine [extracellular] → H+ [cytosol] + L-Valine [cytosol]

78. NADH dehydrogenase (demethylmenaquinone-8 & 2.8 protons), EC 1.6.5.3
   NAD [cytosol] + 2.8 H+ [extracellular] + 2-Demethylmenaquinol 8 [cytosol] → NADH [cytosol] + 3.8 H+ [cytosol] + 2-Demethylmenaquinone 8 [cytosol]

79. Heme transport via ABC system
   H2O [cytosol] + ATP [cytosol] + Heme [extracellular] → ADP [cytosol] + Phosphate [cytosol] + Heme [cytosol] + H+ [cytosol]

80. folate transport via proton simport
   H+ [extracellular] + Folate [extracellular] → H+ [cytosol] + Folate [cytosol]

81. Transport of putrescine, extracellular
   H+ [extracellular] + Putrescine [extracellular] → H+ [cytosol] + Putrescine [cytosol]

82. ADNt2r
   H+ [extracellular] + Adenosine [extracellular] → H+ [cytosol] + Adenosine [cytosol]

83. Menaquinone transport
   Menaquinone 7 [extracellular] → Menaquinone 7 [cytosol]

84. spermidine transport via ABC system, EC 3.6.3.31
   H2O [cytosol] + ATP [cytosol] + Spermidine [extracellular] → ADP [cytosol] + Phosphate [cytosol] + H+ [cytosol] + Spermidine [cytosol]

85. L-lysine reversible transport via proton symport
   L-Lysine [extracellular] + H+ [extracellular] → L-Lysine [cytosol] + H+ [cytosol]

86. sulfate transport in via proton symport, EC 2.A.53.-.-
   Sulfate [extracellular] + H+ [extracellular] → Sulfate [cytosol] + H+ [cytosol]

87. NADP transporter
   NADP [extracellular] → NADP [cytosol]

88. L-tryptophan transport in via proton symport, EC 2.A.3.1.-
   L-Tryptophan [extracellular] + H+ [extracellular] → L-Tryptophan [cytosol] + H+ [cytosol]

89. Octadecanoate transport via proton symport
   H+ [extracellular] + ocdca [extracellular] → H+ [cytosol] + ocdca [cytosol]

90. Guanosine ion-coupled transport
   H+ [extracellular] + Guanosine [extracellular] → H+ [cytosol] + Guanosine [cytosol]

91. ARGt2
   L-Arginine [extracellular] + H+ [extracellular] → L-Arginine [cytosol] + H+ [cytosol]

92. Copper transport via ABC system
   H2O [cytosol] + ATP [cytosol] + Cu2+ [extracellular] → ADP [cytosol] + Phosphate [cytosol] + Cu2+ [cytosol] + H+ [cytosol]
   Genes: 508451_._24_._peg_._797

93. Copper-transporting ATPase, EC 3.6.3.-, 3.6.3.4, 3.A.3.-.-
   H2O [cytosol] + ATP [cytosol] + Cu2+ [cytosol] → ADP [cytosol] + Phosphate [cytosol] + Cu2+ [extracellular] + H+ [cytosol]
   Genes: 508451_._24_._peg_._797

94. Mg2+-importing ATPase, EC 3.6.3.2, 7.2.2.m
   H2O [cytosol] + ATP [cytosol] + Mg [extracellular] → ADP [cytosol] + Phosphate [cytosol] + H+ [cytosol] + Mg [cytosol]

95. magnesium transport in/out via permease (no H+), EC 1.A.35.-.-
   Mg [cytosol] ⇌ Mg [extracellular]
   Genes: 508451_._24_._peg_._761

Genes: 508451_._24_._peg_._830, 508451_._24_._peg_._405, 508451_._24_._peg_._407, 508451_._24_._peg_._797, 508451_._24_._peg_._1987, 508451_._24_._peg_._657, 508451_._24_._peg_._1343, 508451_._24_._peg_._338, 508451_._24_._peg_._1345, 508451_._24_._peg_._340, 508451_._24_._peg_._1344, 508451_._24_._peg_._337, 508451_._24_._peg_._1268, 508451_._24_._peg_._1347, 508451_._24_._peg_._291, 508451_._24_._peg_._341, 508451_._24_._peg_._342, 508451_._24_._peg_._8, 508451_._24_._peg_._1459, 508451_._24_._peg_._1631, 508451_._24_._peg_._34, 508451_._24_._peg_._129, 508451_._24_._peg_._186, 508451_._24_._peg_._183, 508451_._24_._peg_._184, 508451_._24_._peg_._180, 508451_._24_._peg_._181, 508451_._24_._peg_._182, 508451_._24_._peg_._829, 508451_._24_._peg_._1635, 508451_._24_._peg_._1581, 508451_._24_._peg_._213, 508451_._24_._peg_._214, 508451_._24_._peg_._1814, 508451_._24_._peg_._1284, 508451_._24_._peg_._1988, 508451_._24_._peg_._1094, 508451_._24_._peg_._1562, 508451_._24_._peg_._1560, 508451_._24_._peg_._1561, 508451_._24_._peg_._851, 508451_._24_._peg_._761, 508451_._24_._peg_._73, 508451_._24_._peg_._148, 508451_._24_._peg_._809, 508451_._24_._peg_._810, 508451_._24_._peg_._813, 508451_._24_._peg_._90, 508451_._24_._peg_._1899, 508451_._24_._peg_._692, 508451_._24_._peg_._693, 508451_._24_._peg_._1325, 508451_._24_._peg_._1326, 508451_._24_._peg_._1334, 508451_._24_._peg_._205, 508451_._24_._peg_._1329, 508451_._24_._peg_._1327

Subsystem: Transport